Pathway: Biosynthesis of secondary metabolites - Alteromonas mediterranea MED64 (part 1 of 3)
KEGG pathway amag01110
Organism: Alteromonas mediterranea MED64 (Prokaryotes > Bacteria > other Gammaproteobacteria > Alteromonas)
The steps and any description are KEGG's general ones. This genome's genes are matched to them by orthology.
Class: Pathway map

Valine/isoleucine biosynthesis, pyruvate => valine / 2-oxobutanoate => isoleucine (module M00019, complete in this genome):
(1) Pyruvate <=> (S)-2-Acetolactate. (S)-2-Acetolactate + CO2 <=> 2 Pyruvate (R00226, EC 2.2.1.6). Catalysed by acetolactate synthase I/II/III large subunit: I533_02465, I533_17625; acetolactate synthase I/III small subunit: I533_02470.
(2) (S)-2-Acetolactate <=> 3-Hydroxy-3-methyl-2-oxobutanoic acid (R05071, EC 1.1.1.86). Catalysed by ketol-acid reductoisomerase: I533_18890.
(3) 3-Hydroxy-3-methyl-2-oxobutanoic acid <=> (R)-2,3-Dihydroxy-3-methylbutanoate. (R)-2,3-Dihydroxy-3-methylbutanoate + NADP+ <=> 3-Hydroxy-3-methyl-2-oxobutanoic acid + NADPH + H+ (R04440, EC 1.1.1.86). Catalysed by ketol-acid reductoisomerase: I533_18890.
  Alternative to steps 2-3: (S)-2-Acetolactate => (R)-2,3-Dihydroxy-3-methylbutanoate. (R)-2,3-Dihydroxy-3-methylbutanoate + NADP+ <=> (S)-2-Acetolactate + NADPH + H+ (R04439, EC 1.1.1.86). Catalysed by ketol-acid reductoisomerase: I533_18890.
(4) (R)-2,3-Dihydroxy-3-methylbutanoate <=> 3-Methyl-2-oxobutanoic acid. (R)-2,3-Dihydroxy-3-methylbutanoate <=> 3-Methyl-2-oxobutanoic acid + H2O (R04441, EC 4.2.1.9). Catalysed by dihydroxy-acid dehydratase: I533_18870.
(5) 3-Methyl-2-oxobutanoic acid <=> L-Valine. L-Valine + 2-Oxoglutarate <=> 3-Methyl-2-oxobutanoic acid + L-Glutamate (R01214, EC 2.6.1.42). Catalysed by branched-chain amino acid aminotransferase: I533_01900.
(6) New starting compound: 2-Oxobutanoate <=> (S)-2-Aceto-2-hydroxybutanoate. Pyruvate + 2-Oxobutanoate <=> (S)-2-Aceto-2-hydroxybutanoate + CO2 (R08648, EC 2.2.1.6). Catalysed by acetolactate synthase I/II/III large subunit: I533_02465, I533_17625; acetolactate synthase I/III small subunit: I533_02470.
(7) (S)-2-Aceto-2-hydroxybutanoate <=> (R)-3-Hydroxy-3-methyl-2-oxopentanoate (R05069, EC 1.1.1.86). Catalysed by ketol-acid reductoisomerase: I533_18890.
(8) (R)-3-Hydroxy-3-methyl-2-oxopentanoate <=> (R)-2,3-Dihydroxy-3-methylpentanoate. (R)-2,3-Dihydroxy-3-methylpentanoate + NADP+ <=> (R)-3-Hydroxy-3-methyl-2-oxopentanoate + NADPH + H+ (R05068, EC 1.1.1.86). Catalysed by ketol-acid reductoisomerase: I533_18890.
(9) (R)-2,3-Dihydroxy-3-methylpentanoate <=> (S)-3-Methyl-2-oxopentanoic acid. (R)-2,3-Dihydroxy-3-methylpentanoate <=> (S)-3-Methyl-2-oxopentanoic acid + H2O (R05070, EC 4.2.1.9). Catalysed by dihydroxy-acid dehydratase: I533_18870.
(10) (S)-3-Methyl-2-oxopentanoic acid <=> L-Isoleucine. L-Isoleucine + 2-Oxoglutarate <=> (S)-3-Methyl-2-oxopentanoic acid + L-Glutamate (R02199, EC 2.6.1.42). Catalysed by branched-chain amino acid aminotransferase: I533_01900.

Histidine biosynthesis, PRPP => histidine (module M00026, complete in this genome):
(1) 5-Phospho-alpha-D-ribose 1-diphosphate <=> 1-(5-Phospho-D-ribosyl)-ATP. 1-(5-Phospho-D-ribosyl)-ATP + Diphosphate <=> ATP + 5-Phospho-alpha-D-ribose 1-diphosphate (R01071, EC 2.4.2.17). Catalysed by ATP phosphoribosyltransferase: hisG (I533_12280).
(2) 1-(5-Phospho-D-ribosyl)-ATP <=> Phosphoribosyl-AMP. 1-(5-Phospho-D-ribosyl)-ATP + H2O <=> Phosphoribosyl-AMP + Diphosphate (R04035, EC 3.6.1.31). Catalysed by phosphoribosyl-AMP cyclohydrolase / phosphoribosyl-ATP pyrophosphohydrolase: I533_12315.
(3) Phosphoribosyl-AMP <=> 5-(5-Phospho-D-ribosylaminoformimino)-1-(5-phosphoribosyl)-imidazole-4-carboxamide. Phosphoribosyl-AMP + H2O <=> 5-(5-Phospho-D-ribosylaminoformimino)-1-(5-phosphoribosyl)-imidazole-4-carboxamide (R04037, EC 3.5.4.19). Catalysed by phosphoribosyl-AMP cyclohydrolase / phosphoribosyl-ATP pyrophosphohydrolase: I533_12315.
(4) 5-(5-Phospho-D-ribosylaminoformimino)-1-(5-phosphoribosyl)-imidazole-4-carboxamide <=> N-(5'-Phospho-D-1'-ribulosylformimino)-5-amino-1-(5''-phospho-D-ribosyl)-4-imidazolecarboxamide (R04640, EC 5.3.1.16). Catalysed by phosphoribosylformimino-5-aminoimidazole carboxamide ribotide isomerase: I533_12305.
(5) N-(5'-Phospho-D-1'-ribulosylformimino)-5-amino-1-(5''-phospho-D-ribosyl)-4-imidazolecarboxamide <=> D-erythro-1-(Imidazol-4-yl)glycerol 3-phosphate. N-(5'-Phospho-D-1'-ribulosylformimino)-5-amino-1-(5''-phospho-D-ribosyl)-4-imidazolecarboxamide + L-Glutamine <=> D-erythro-1-(Imidazol-4-yl)glycerol 3-phosphate + 1-(5'-Phosphoribosyl)-5-amino-4-imidazolecarboxamide + L-Glutamate (R04558, EC 4.3.2.10). Catalysed by imidazole glycerol-phosphate synthase subunit HisF: I533_12310; imidazole glycerol-phosphate synthase subunit HisH: I533_12300.
(6) D-erythro-1-(Imidazol-4-yl)glycerol 3-phosphate <=> 3-(Imidazol-4-yl)-2-oxopropyl phosphate. D-erythro-1-(Imidazol-4-yl)glycerol 3-phosphate <=> 3-(Imidazol-4-yl)-2-oxopropyl phosphate + H2O (R03457, EC 4.2.1.19). Catalysed by imidazoleglycerol-phosphate dehydratase / histidinol-phosphatase: I533_12295.
(7) 3-(Imidazol-4-yl)-2-oxopropyl phosphate <=> L-Histidinol phosphate. L-Histidinol phosphate + 2-Oxoglutarate <=> 3-(Imidazol-4-yl)-2-oxopropyl phosphate + L-Glutamate (R03243, EC 2.6.1.9). Catalysed by histidinol-phosphate aminotransferase: I533_11205, I533_12290, I533_15725.
(8) L-Histidinol phosphate <=> L-Histidinol. L-Histidinol phosphate + H2O <=> L-Histidinol + Orthophosphate (R03013, EC 3.1.3.15). Catalysed by imidazoleglycerol-phosphate dehydratase / histidinol-phosphatase: I533_12295.
(9) L-Histidinol <=> L-Histidinal. L-Histidinol + NAD+ <=> L-Histidinal + NADH + H+ (R03012, EC 1.1.1.23). Catalysed by histidinol dehydrogenase: I533_12285.
(10) L-Histidinal <=> L-Histidine. L-Histidinal + H2O + NAD+ <=> L-Histidine + NADH + H+ (R01163, EC 1.1.1.23). Catalysed by histidinol dehydrogenase: I533_12285.

Heme biosynthesis, plants and bacteria, glutamate => heme (module M00121, complete in this genome):
(1) L-Glutamate <=> L-Glutamyl-tRNA(Glu). tRNA(Glu) + L-Glutamate + ATP <=> L-Glutamyl-tRNA(Glu) + Diphosphate + AMP (R05578, EC 6.1.1.17). Catalysed by glutamyl-tRNA synthetase: gltX (I533_06835).
(2) L-Glutamyl-tRNA(Glu) <=> (S)-4-Amino-5-oxopentanoate. L-Glutamyl-tRNA(Glu) + NADPH + H+ <=> (S)-4-Amino-5-oxopentanoate + tRNA(Glu) + NADP+ (R04109, EC 1.2.1.70). Catalysed by glutamyl-tRNA reductase: I533_07265.
(3) (S)-4-Amino-5-oxopentanoate <=> 5-Aminolevulinate. 5-Aminolevulinate <=> (S)-4-Amino-5-oxopentanoate (R02272, EC 5.4.3.8). Catalysed by glutamate-1-semialdehyde 2,1-aminomutase: I533_02105.
(4) 5-Aminolevulinate <=> Porphobilinogen. 2 5-Aminolevulinate <=> Porphobilinogen + 2 H2O (R00036, EC 4.2.1.24). Catalysed by porphobilinogen synthase: I533_02510.
(5) Porphobilinogen <=> Hydroxymethylbilane. 4 Porphobilinogen + H2O <=> Hydroxymethylbilane + 4 Ammonia (R00084, EC 2.5.1.61). Catalysed by hydroxymethylbilane synthase: hemC (I533_00665).
(6) Hydroxymethylbilane <=> Uroporphyrinogen III. Hydroxymethylbilane <=> Uroporphyrinogen III + H2O (R03165, EC 4.2.1.75). Catalysed by uroporphyrinogen-III synthase: I533_00660.
(7) Uroporphyrinogen III <=> Coproporphyrinogen III. Uroporphyrinogen III <=> Coproporphyrinogen III + 4 CO2 (R03197, EC 4.1.1.37). Catalysed by uroporphyrinogen decarboxylase: hemE (I533_17700).
(8) Coproporphyrinogen III <=> Protoporphyrinogen IX. Coproporphyrinogen III + Oxygen <=> Protoporphyrinogen IX + 2 CO2 + 2 H2O (R03220, EC 1.3.3.3). Catalysed by coproporphyrinogen III oxidase: I533_00130. Alternatively: Coproporphyrinogen III + 2 S-Adenosyl-L-methionine <=> Protoporphyrinogen IX + 2 CO2 + 2 L-Methionine + 2 5'-Deoxyadenosine (R06895, EC 1.3.98.3). Catalysed by oxygen-independent coproporphyrinogen III oxidase: I533_11125.
(9) Protoporphyrinogen IX => Protoporphyrin. Protoporphyrinogen IX + 3 Acceptor <=> Protoporphyrin + 3 Reduced acceptor (R12605, EC 1.3.99.-). Catalysed by protoporphyrinogen IX oxidase: I533_14950.
(10) Protoporphyrin <=> Heme. Protoporphyrin + Fe2+ <=> Heme + 2 H+ (R00310, EC 4.98.1.1). Catalysed by protoporphyrin/coproporphyrin ferrochelatase: I533_17635.

Riboflavin biosynthesis, plants and bacteria, GTP => riboflavin/FMN/FAD (module M00125, complete in this genome):
(1) GTP <=> 2,5-Diamino-6-(5-phospho-D-ribosylamino)pyrimidin-4(3H)-one. GTP + 4 H2O <=> Formate + 2,5-Diamino-6-(5-phospho-D-ribosylamino)pyrimidin-4(3H)-one + 2 Orthophosphate (R00425, EC 3.5.4.25). Catalysed by GTP cyclohydrolase II: I533_00860; 3,4-dihydroxy 2-butanone 4-phosphate synthase / GTP cyclohydrolase II: I533_12560.
(2) 2,5-Diamino-6-(5-phospho-D-ribosylamino)pyrimidin-4(3H)-one <=> 5-Amino-6-(5'-phosphoribosylamino)uracil. 2,5-Diamino-6-(5-phospho-D-ribosylamino)pyrimidin-4(3H)-one + H2O <=> 5-Amino-6-(5'-phosphoribosylamino)uracil + Ammonia (R03459, EC 3.5.4.26). Catalysed by diaminohydroxyphosphoribosylaminopyrimidine deaminase / 5-amino-6-(5-phosphoribosylamino)uracil reductase: I533_12570.
(3) 5-Amino-6-(5'-phosphoribosylamino)uracil <=> 5-Amino-6-(5'-phospho-D-ribitylamino)uracil. 5-Amino-6-(5'-phospho-D-ribitylamino)uracil + NADP+ <=> 5-Amino-6-(5'-phosphoribosylamino)uracil + NADPH + H+ (R03458, EC 1.1.1.193). Catalysed by diaminohydroxyphosphoribosylaminopyrimidine deaminase / 5-amino-6-(5-phosphoribosylamino)uracil reductase: I533_12570.
(4) 5-Amino-6-(5'-phospho-D-ribitylamino)uracil <=> 5-Amino-6-(1-D-ribitylamino)uracil. 5-Amino-6-(5'-phospho-D-ribitylamino)uracil + H2O <=> 5-Amino-6-(1-D-ribitylamino)uracil + Orthophosphate (R07280, EC 3.1.3.104). Catalysed by FMN hydrolase / 5-amino-6-(5-phospho-D-ribitylamino)uracil phosphatase: I533_00910.
(5) New starting compound: D-Ribulose 5-phosphate <=> L-3,4-Dihydroxybutan-2-one 4-phosphate. D-Ribulose 5-phosphate <=> L-3,4-Dihydroxybutan-2-one 4-phosphate + Formate (R07281, EC 4.1.99.12). Catalysed by 3,4-dihydroxy 2-butanone 4-phosphate synthase / GTP cyclohydrolase II: I533_12560.
(6) 5-Amino-6-(1-D-ribitylamino)uracil + L-3,4-Dihydroxybutan-2-one 4-phosphate <=> 6,7-Dimethyl-8-(D-ribityl)lumazine. 5-Amino-6-(1-D-ribitylamino)uracil + L-3,4-Dihydroxybutan-2-one 4-phosphate <=> 6,7-Dimethyl-8-(D-ribityl)lumazine + 2 H2O + Orthophosphate (R04457, EC 2.5.1.78). Catalysed by 6,7-dimethyl-8-ribityllumazine synthase: ribH (I533_12555).
(7) 6,7-Dimethyl-8-(D-ribityl)lumazine <=> Riboflavin. 2 6,7-Dimethyl-8-(D-ribityl)lumazine <=> Riboflavin + 5-Amino-6-(1-D-ribitylamino)uracil (R00066, EC 2.5.1.9). Catalysed by riboflavin synthase: I533_12565.
(8) Riboflavin <=> FMN. ATP + Riboflavin <=> ADP + FMN (R00549, EC 2.7.1.26). Catalysed by riboflavin kinase / FMN adenylyltransferase: I533_12785.
(9) FMN <=> FAD. ATP + FMN <=> Diphosphate + FAD (R00161, EC 2.7.7.2). Catalysed by riboflavin kinase / FMN adenylyltransferase: I533_12785.

Ubiquinone biosynthesis, prokaryotes, chorismate (+ polyprenyl-PP) => ubiquinol (module M00117, complete in this genome):
(1) Chorismate <=> 4-Hydroxybenzoate. 4-Hydroxybenzoate + Pyruvate <=> Chorismate (R01302, EC 4.1.3.40). Catalysed by chorismate lyase: I533_00325.
(2) 4-Hydroxybenzoate + all-trans-Polyprenyl diphosphate <=> 4-Hydroxy-3-polyprenylbenzoate. all-trans-Polyprenyl diphosphate + 4-Hydroxybenzoate <=> 4-Hydroxy-3-polyprenylbenzoate + Diphosphate (R05000, EC 2.5.1.39). Catalysed by 4-hydroxybenzoate polyprenyltransferase: I533_00330.
(3) 4-Hydroxy-3-polyprenylbenzoate <=> 2-Polyprenylphenol. 2-Polyprenylphenol + CO2 <=> 4-Hydroxy-3-polyprenylbenzoate (R04985, EC 4.1.1.98). Catalysed by 4-hydroxy-3-polyprenylbenzoate decarboxylase: I533_16930; flavin prenyltransferase: I533_00960.
(4) 2-Polyprenylphenol <=> 2-Polyprenyl-6-hydroxyphenol. 2-Polyprenylphenol + NADPH + H+ + Oxygen <=> 2-Polyprenyl-6-hydroxyphenol + NADP+ + H2O (R08768, EC 1.14.13.240). Catalysed by 2-polyprenylphenol 6-hydroxylase: I533_14010.
(5) 2-Polyprenyl-6-hydroxyphenol <=> 2-Polyprenyl-6-methoxyphenol. 2-Polyprenyl-6-hydroxyphenol + S-Adenosyl-L-methionine <=> 2-Polyprenyl-6-methoxyphenol + S-Adenosyl-L-homocysteine (R08769, EC 2.1.1.222). Catalysed by 2-polyprenyl-6-hydroxyphenyl methylase / 3-demethylubiquinone-9 3-methyltransferase: I533_10440, I533_17610.
(6) 2-Polyprenyl-6-methoxyphenol <=> 2-Methoxy-6-all-trans-polyprenyl-1,4-benzoquinol. 2-Polyprenyl-6-methoxyphenol + Oxygen <=> 2-Methoxy-6-all-trans-polyprenyl-1,4-benzoquinol + H2O (R12658, EC 1.14.13.-). Catalysed by 2-octaprenyl-6-methoxyphenol hydroxylase: I533_14015.
(7) 2-Methoxy-6-all-trans-polyprenyl-1,4-benzoquinol <=> 5-Methoxy-2-methyl-3-(all-trans-polyprenyl)benzene-1,4-diol. S-Adenosyl-L-methionine + 2-Methoxy-6-all-trans-polyprenyl-1,4-benzoquinol <=> S-Adenosyl-L-homocysteine + 5-Methoxy-2-methyl-3-(all-trans-polyprenyl)benzene-1,4-diol (R09737, EC 2.1.1.201). Catalysed by demethylmenaquinone methyltransferase / 2-methoxy-6-polyprenyl-1,4-benzoquinol methylase: I533_17010.
(8) 5-Methoxy-2-methyl-3-(all-trans-polyprenyl)benzene-1,4-diol <=> 3-Demethylubiquinol. 5-Methoxy-2-methyl-3-(all-trans-polyprenyl)benzene-1,4-diol + Reduced acceptor + Oxygen <=> 3-Demethylubiquinol + Acceptor + H2O (R12067, EC 1.14.99.60). Catalysed by 3-demethoxyubiquinol 3-hydroxylase: I533_07140; 3-demethoxyubiquinol 3-hydroxylase: I533_08605.
(9) 3-Demethylubiquinol <=> Ubiquinol. S-Adenosyl-L-methionine + 3-Demethylubiquinol <=> S-Adenosyl-L-homocysteine + Ubiquinol (R12657, EC 2.1.1.64). Catalysed by 2-polyprenyl-6-hydroxyphenyl methylase / 3-demethylubiquinone-9 3-methyltransferase: I533_10440, I533_17610.

Siroheme biosynthesis, glutamyl-tRNA => siroheme (module M00846, complete in this genome):
(1) L-Glutamyl-tRNA(Glu) <=> (S)-4-Amino-5-oxopentanoate. Reaction R04109 (I533_07265), as in step 2 of module M00121.
(2) (S)-4-Amino-5-oxopentanoate <=> 5-Aminolevulinate. Reaction R02272 (I533_02105), as in step 3 of module M00121.
(3) 5-Aminolevulinate <=> Porphobilinogen. Reaction R00036 (I533_02510), as in step 4 of module M00121.
(4) Porphobilinogen <=> Hydroxymethylbilane. Reaction R00084 (hemC), as in step 5 of module M00121.
(5) Hydroxymethylbilane <=> Uroporphyrinogen III. Reaction R03165 (I533_00660), as in step 6 of module M00121.
(6) Uroporphyrinogen III <=> Precorrin 2. 2 S-Adenosyl-L-methionine + Uroporphyrinogen III <=> 2 S-Adenosyl-L-homocysteine + Precorrin 2 (R03194, EC 2.1.1.107). Catalysed by uroporphyrin-III C-methyltransferase / precorrin-2 dehydrogenase / sirohydrochlorin ferrochelatase: I533_03015; uroporphyrin-III C-methyltransferase: I533_03205; uroporphyrin-III C-methyltransferase: I533_00655.
(7) Precorrin 2 <=> Sirohydrochlorin. Precorrin 2 + NAD+ <=> Sirohydrochlorin + NADH + H+ (R03947, EC 1.3.1.76). Catalysed by uroporphyrin-III C-methyltransferase / precorrin-2 dehydrogenase / sirohydrochlorin ferrochelatase: I533_03015.
(8) Sirohydrochlorin <=> Siroheme. Siroheme + 2 H+ <=> Fe2+ + Sirohydrochlorin (R02864, EC 4.99.1.4). Catalysed by uroporphyrin-III C-methyltransferase / precorrin-2 dehydrogenase / sirohydrochlorin ferrochelatase: I533_03015.

Shikimate pathway, phosphoenolpyruvate + erythrose-4P => chorismate (module M00022, complete in this genome):
(1) Phosphoenolpyruvate + D-Erythrose 4-phosphate <=> 2-Dehydro-3-deoxy-D-arabino-heptonate 7-phosphate. Phosphoenolpyruvate + D-Erythrose 4-phosphate + H2O <=> 2-Dehydro-3-deoxy-D-arabino-heptonate 7-phosphate + Orthophosphate (R01826, EC 2.5.1.54). Catalysed by 3-deoxy-7-phosphoheptulonate synthase: I533_06455, I533_06800.
(2) 2-Dehydro-3-deoxy-D-arabino-heptonate 7-phosphate <=> 3-Dehydroquinate. 2-Dehydro-3-deoxy-D-arabino-heptonate 7-phosphate <=> 3-Dehydroquinate + Orthophosphate (R03083, EC 4.2.3.4). Catalysed by 3-dehydroquinate synthase: aroB (I533_02220).
(3) 3-Dehydroquinate <=> 3-Dehydroshikimate. 3-Dehydroquinate <=> 3-Dehydroshikimate + H2O (R03084, EC 4.2.1.10). Catalysed by 3-dehydroquinate dehydratase II: I533_18405.
(4) 3-Dehydroshikimate <=> Shikimate. Shikimate + NADP+ <=> 3-Dehydroshikimate + NADPH + H+ (R02413, EC 1.1.1.25). Catalysed by shikimate dehydrogenase: aroE (I533_00145).
(5) Shikimate <=> Shikimate 3-phosphate. ATP + Shikimate <=> ADP + Shikimate 3-phosphate (R02412, EC 2.7.1.71). Catalysed by shikimate kinase: aroK (I533_02225).
(6) Shikimate 3-phosphate <=> 5-O-(1-Carboxyvinyl)-3-phosphoshikimate. Phosphoenolpyruvate + Shikimate 3-phosphate <=> Orthophosphate + 5-O-(1-Carboxyvinyl)-3-phosphoshikimate (R03460, EC 2.5.1.19). Catalysed by 3-phosphoshikimate 1-carboxyvinyltransferase: I533_10425.
(7) 5-O-(1-Carboxyvinyl)-3-phosphoshikimate <=> Chorismate. 5-O-(1-Carboxyvinyl)-3-phosphoshikimate <=> Chorismate + Orthophosphate (R01714, EC 4.2.3.5). Catalysed by chorismate synthase: I533_06030.

Tryptophan biosynthesis, chorismate => tryptophan (module M00023, complete in this genome):
(1) Chorismate <=> Anthranilate. Chorismate + Ammonia <=> Anthranilate + Pyruvate + H2O (R00985, EC 4.1.3.27). Catalysed by anthranilate synthase component I: I533_06925; anthranilate synthase component II: I533_06920. Alternatively: Chorismate + L-Glutamine <=> Anthranilate + Pyruvate + L-Glutamate (R00986, EC 4.1.3.27). Catalysed by anthranilate synthase component I: I533_06925; anthranilate synthase component II: I533_06920.
(2) Anthranilate <=> N-(5-Phospho-D-ribosyl)anthranilate. N-(5-Phospho-D-ribosyl)anthranilate + Diphosphate <=> Anthranilate + 5-Phospho-alpha-D-ribose 1-diphosphate (R01073, EC 2.4.2.18). Catalysed by anthranilate phosphoribosyltransferase: I533_06915.
(3) N-(5-Phospho-D-ribosyl)anthranilate <=> 1-(2-Carboxyphenylamino)-1-deoxy-D-ribulose 5-phosphate (R03509, EC 5.3.1.24). Catalysed by indole-3-glycerol phosphate synthase / phosphoribosylanthranilate isomerase: I533_06910.
(4) 1-(2-Carboxyphenylamino)-1-deoxy-D-ribulose 5-phosphate <=> Indoleglycerol phosphate. 1-(2-Carboxyphenylamino)-1-deoxy-D-ribulose 5-phosphate <=> Indoleglycerol phosphate + CO2 + H2O (R03508, EC 4.1.1.48). Catalysed by indole-3-glycerol phosphate synthase / phosphoribosylanthranilate isomerase: I533_06910.
(5) Indoleglycerol phosphate <=> L-Tryptophan. L-Serine + Indoleglycerol phosphate <=> L-Tryptophan + D-Glyceraldehyde 3-phosphate + H2O (R02722, EC 4.2.1.20). Catalysed by tryptophan synthase alpha chain: I533_06900; tryptophan synthase beta chain: I533_06905.

Glyoxylate cycle (module M00012, complete in this genome):
(1) Acetyl-CoA + Oxaloacetate <=> Citrate. Citrate + CoA <=> Acetyl-CoA + H2O + Oxaloacetate (R00351, EC 2.3.3.1, 2.3.3.5). Catalysed by citrate synthase: I533_09440; 2-methylcitrate synthase: I533_14745.
(2) Citrate <=> cis-Aconitate. Citrate <=> cis-Aconitate + H2O (R01325, EC 4.2.1.3). Catalysed by aconitate hydratase: I533_01915; aconitate hydratase 2 / 2-methylisocitrate dehydratase: I533_03485.
(3) cis-Aconitate <=> Isocitrate. Isocitrate <=> cis-Aconitate + H2O (R01900, EC 4.2.1.3). Catalysed by aconitate hydratase: I533_01915; aconitate hydratase 2 / 2-methylisocitrate dehydratase: I533_03485.
(4) Isocitrate <=> Glyoxylate. Isocitrate <=> Succinate + Glyoxylate (R00479, EC 4.1.3.1). Catalysed by isocitrate/methylisocitrate lyase: I533_13165.
(5) Acetyl-CoA + Glyoxylate <=> (S)-Malate. (S)-Malate + CoA <=> Acetyl-CoA + H2O + Glyoxylate (R00472, EC 2.3.3.9). Catalysed by malate synthase: I533_13175.
(6) (S)-Malate <=> Oxaloacetate. (S)-Malate + NAD+ <=> Oxaloacetate + NADH + H+ (R00342, EC 1.1.1.37). Catalysed by malate dehydrogenase: I533_16280.

Threonine biosynthesis, aspartate => homoserine => threonine (module M00018, complete in this genome):
(1) L-Aspartate <=> 4-Phospho-L-aspartate. ATP + L-Aspartate <=> ADP + 4-Phospho-L-aspartate (R00480, EC 2.7.2.4). Catalysed by aspartate kinase: I533_03495; bifunctional aspartokinase / homoserine dehydrogenase 1: thrA (I533_14540).
(2) 4-Phospho-L-aspartate <=> L-Aspartate 4-semialdehyde. L-Aspartate 4-semialdehyde + Orthophosphate + NADP+ <=> 4-Phospho-L-aspartate + NADPH + H+ (R02291, EC 1.2.1.11). Catalysed by aspartate-semialdehyde dehydrogenase: I533_06635, I533_11905.
(3) L-Aspartate 4-semialdehyde <=> L-Homoserine. L-Homoserine + NAD+ <=> L-Aspartate 4-semialdehyde + NADH + H+ (R01773, EC 1.1.1.3). Catalysed by bifunctional aspartokinase / homoserine dehydrogenase 1: thrA. Alternatively: L-Homoserine + NADP+ <=> L-Aspartate 4-semialdehyde + NADPH + H+ (R01775, EC 1.1.1.3). Catalysed by bifunctional aspartokinase / homoserine dehydrogenase 1: thrA.
(4) L-Homoserine <=> O-Phospho-L-homoserine. ATP + L-Homoserine <=> ADP + O-Phospho-L-homoserine (R01771, EC 2.7.1.39). Catalysed by homoserine kinase: I533_14535.
(5) O-Phospho-L-homoserine <=> L-Threonine. O-Phospho-L-homoserine + H2O <=> L-Threonine + Orthophosphate (R01466, EC 4.2.3.1). Catalysed by threonine synthase: I533_14530.

Leucine biosynthesis, 2-oxoisovalerate => 2-oxoisocaproate (module M00432, complete in this genome):
(1) 3-Methyl-2-oxobutanoic acid + Acetyl-CoA <=> alpha-Isopropylmalate. alpha-Isopropylmalate + CoA <=> Acetyl-CoA + 3-Methyl-2-oxobutanoic acid + H2O (R01213, EC 2.3.3.13). Catalysed by 2-isopropylmalate synthase: I533_04295.
(2) alpha-Isopropylmalate <=> (2R,3S)-3-Isopropylmalate. alpha-Isopropylmalate <=> 2-Isopropylmaleate + H2O (R03968, EC 4.2.1.33). Catalysed by 3-isopropylmalate/(R)-2-methylmalate dehydratase large subunit: I533_04285; 3-isopropylmalate/(R)-2-methylmalate dehydratase small subunit: leuD (I533_04280). Then: (2R,3S)-3-Isopropylmalate <=> 2-Isopropylmaleate + H2O (R04001, EC 4.2.1.33). Catalysed by 3-isopropylmalate/(R)-2-methylmalate dehydratase large subunit: I533_04285; 3-isopropylmalate/(R)-2-methylmalate dehydratase small subunit: leuD.
(3) (2R,3S)-3-Isopropylmalate => 4-Methyl-2-oxopentanoate. (2R,3S)-3-Isopropylmalate + NAD+ <=> (2S)-2-Isopropyl-3-oxosuccinate + NADH + H+ (R04426, EC 1.1.1.85). Catalysed by 3-isopropylmalate dehydrogenase: I533_04290. Then: 4-Methyl-2-oxopentanoate + CO2 <=> (2S)-2-Isopropyl-3-oxosuccinate (R01652). Non-enzymatic.

dTDP-L-Rha biosynthesis, Glc-1P => dTDP-L-Rha (module M00793, complete in this genome):
(1) D-Glucose 1-phosphate <=> dTDP-glucose. dTTP + D-Glucose 1-phosphate <=> Diphosphate + dTDP-glucose (R02328, EC 2.7.7.24). Catalysed by glucose-1-phosphate thymidylyltransferase: I533_16520.
(2) dTDP-glucose <=> dTDP-4-oxo-6-deoxy-D-glucose. dTDP-glucose <=> dTDP-4-oxo-6-deoxy-D-glucose + H2O (R06513, EC 4.2.1.46). Catalysed by dTDP-glucose 4,6-dehydratase: I533_16505.
(3) dTDP-4-oxo-6-deoxy-D-glucose <=> dTDP-4-dehydro-beta-L-rhamnose (R06514, EC 5.1.3.13). Catalysed by dTDP-4-dehydrorhamnose 3,5-epimerase: I533_16515.
(4) dTDP-4-dehydro-beta-L-rhamnose <=> dTDP-L-rhamnose. dTDP-L-rhamnose + NADP+ <=> dTDP-4-dehydro-beta-L-rhamnose + NADPH + H+ (R02777, EC 1.1.1.133). Catalysed by dTDP-4-dehydrorhamnose reductase: I533_07865, I533_16510.

Cysteine biosynthesis, serine => cysteine (module M00021, complete in this genome):
(1) L-Serine <=> O-Acetyl-L-serine. L-Serine + Acetyl-CoA <=> O-Acetyl-L-serine + CoA (R00586, EC 2.3.1.30). Catalysed by serine O-acetyltransferase: I533_00905, I533_07800, I533_13035.
(2) O-Acetyl-L-serine + Hydrogen sulfide <=> L-Cysteine. O-Acetyl-L-serine + Hydrogen sulfide <=> L-Cysteine + Acetate (R00897, EC 2.5.1.47). Catalysed by cysteine synthase: I533_05825, I533_05915, I533_10645.

C5 isoprenoid biosynthesis, non-mevalonate pathway (module M00096, partly present):
(1) D-Glyceraldehyde 3-phosphate + Pyruvate <=> 1-Deoxy-D-xylulose 5-phosphate. Pyruvate + D-Glyceraldehyde 3-phosphate <=> 1-Deoxy-D-xylulose 5-phosphate + CO2 (R05636, EC 2.2.1.7). Catalysed by 1-deoxy-D-xylulose-5-phosphate synthase: I533_12535.
(2) 1-Deoxy-D-xylulose 5-phosphate <=> 2-C-Methyl-D-erythritol 4-phosphate. 2-C-Methyl-D-erythritol 4-phosphate + NADP+ <=> 1-Deoxy-D-xylulose 5-phosphate + NADPH + H+ (R05688, EC 1.1.1.267). Catalysed by 1-deoxy-D-xylulose-5-phosphate reductoisomerase: I533_04590.
(3) 2-C-Methyl-D-erythritol 4-phosphate <=> 4-(Cytidine 5'-diphospho)-2-C-methyl-D-erythritol. 2-C-Methyl-D-erythritol 4-phosphate + CTP <=> 4-(Cytidine 5'-diphospho)-2-C-methyl-D-erythritol + Diphosphate (R05633, EC 2.7.7.60). Catalysed by 2-C-methyl-D-erythritol 4-phosphate cytidylyltransferase: ispD (I533_02880).
(4) 4-(Cytidine 5'-diphospho)-2-C-methyl-D-erythritol <=> 2-Phospho-4-(cytidine 5'-diphospho)-2-C-methyl-D-erythritol. 4-(Cytidine 5'-diphospho)-2-C-methyl-D-erythritol + ATP <=> 2-Phospho-4-(cytidine 5'-diphospho)-2-C-methyl-D-erythritol + ADP (R05634, EC 2.7.1.148). Catalysed by 4-diphosphocytidyl-2-C-methyl-D-erythritol kinase: ipk (I533_07255).
(5) 2-Phospho-4-(cytidine 5'-diphospho)-2-C-methyl-D-erythritol <=> 2-C-Methyl-D-erythritol 2,4-cyclodiphosphate. 2-Phospho-4-(cytidine 5'-diphospho)-2-C-methyl-D-erythritol <=> 2-C-Methyl-D-erythritol 2,4-cyclodiphosphate + CMP (R05637, EC 4.6.1.12). Catalysed by 2-C-methyl-D-erythritol 2,4-cyclodiphosphate synthase: ispF (I533_02875).
(6) 2-C-Methyl-D-erythritol 2,4-cyclodiphosphate <=> 1-Hydroxy-2-methyl-2-butenyl 4-diphosphate. 2-C-Methyl-D-erythritol 2,4-cyclodiphosphate + 2 Reduced ferredoxin <=> 1-Hydroxy-2-methyl-2-butenyl 4-diphosphate + H2O + 2 Oxidized ferredoxin (R08689, EC 1.17.7.1). Catalysed by (E)-4-hydroxy-3-methylbut-2-enyl-diphosphate synthase: I533_12960. Alternatively: 1-Hydroxy-2-methyl-2-butenyl 4-diphosphate + H2O + Oxidized flavodoxin <=> 2-C-Methyl-D-erythritol 2,4-cyclodiphosphate + Reduced flavodoxin (R10859, EC 1.17.7.3). Catalysed by (E)-4-hydroxy-3-methylbut-2-enyl-diphosphate synthase: I533_12960.
(7) 1-Hydroxy-2-methyl-2-butenyl 4-diphosphate <=> Isopentenyl diphosphate. 1-Hydroxy-2-methyl-2-butenyl 4-diphosphate + 2 Reduced ferredoxin + 2 H+ <=> Isopentenyl diphosphate + 2 Oxidized ferredoxin + H2O (R05884, EC 1.17.7.4). Catalysed by 4-hydroxy-3-methylbut-2-en-1-yl diphosphate reductase: I533_12765.
(8) Isopentenyl diphosphate <=> Dimethylallyl diphosphate. Reaction R01123. No gene is listed for this step.

Photorespiration (module M00532, partly present):
(1) D-Ribulose 1,5-bisphosphate <=> 2-Phosphoglycolate + 3-Phospho-D-glycerate. Reaction R03140. No gene is listed for this step.
(2) 2-Phosphoglycolate <=> Glycolate. 2-Phosphoglycolate + H2O <=> Glycolate + Orthophosphate (R01334, EC 3.1.3.18). Catalysed by phosphoglycolate phosphatase: I533_08290, I533_10615.
